# ABC transporters - Mycobacterium tuberculosis KZN 605
KEGG pathway mtz02010
Organism: Mycobacterium tuberculosis KZN 605 (Prokaryotes > Bacteria > Actinomycetota > Mycobacterium)
Genes are placed on KEGG's reference pathway by orthology. The organism may not use every step.
Class: Environmental Information Processing > Membrane transport

The ATP-binding cassette (ABC) transporters form one of the largest known protein families, and are widespread in bacteria, archaea, and eukaryotes. They couple ATP hydrolysis to active transport of a wide variety of substrates such as ions, sugars, lipids, sterols, peptides, proteins, and drugs. The structure of a prokaryotic ABC transporter usually consists of three components; typically two integral membrane proteins each having six transmembrane segments, two peripheral proteins that bind and hydrolyze ATP, and a periplasmic (or lipoprotein) substrate-binding protein. Many of the genes for the three components form operons as in fact observed in many bacterial and archaeal genomes. On the other hand, in a typical eukaryotic ABC transporter, the membrane spanning protein and the ATP-binding protein are fused, forming a multi-domain protein with the membrane-spanning domain (MSD) and the nucleotide-binding domain (NBD).

Interactions and regulation (reference wiring, genes placed by orthology)
  Key: -> activation, -| inhibition, => induced expression, =| repressed expression, --- binding, -+- dissociation, ..> indirect effect, -/- lost interaction, ... state change.
  Sulfate/Thiosulfate is linked to the complex of TBXG_001564 [cysA] + TBXG_001563 [cysW] + TBXG_001562 [cysU] (relation type not given)
  Orthophosphate is linked to the complex of TBXG_003036 [pstB]/TBXG_000827 [pstB] + TBXG_003033 [pstA]/TBXG_003039 [pstA] + TBXG_003034 [pstC]/TBXG_003040 [pstC] + TBXG_003035 [pstS]/TBXG_003037 [pstS]/TBXG_003041 [pstS] (relation type not given)
  Lipopolysaccharide is linked to the complex of TBXG_003798 [wzt] + TBXG_003800 [wzm] (relation type not given)
  Molybdate is linked to the complex of TBXG_002117 [modC] + TBXG_002118 [modB] + TBXG_002119 [modA] (relation type not given)
  Ciprofloxacin/Norfloxacin/Moxifloxacin is linked to the complex of TBXG_001276 [fluoroquinolone transport system ATP-binding protein] + TBXG_001277 [fluoroquinolone transport system permease protein] + TBXG_001278 [fluoroquinolone transport system permease protein] (relation type not given)
  Maltose/Maltodextrin is linked to TBXG_001928 [msmX]/TBXG_002723 [msmX] (relation type not given)
  Betaine/Choline/L-Proline is linked to the complex of TBXG_003773 [opuA] + TBXG_003771 [opuBD]/TBXG_003772 [opuBD] + TBXG_003774 [opuC] (relation type not given)
  Galactose oligosaccharide/Cyclomaltodextrin/Maltodextrin is linked to TBXG_001928 [msmX]/TBXG_002723 [msmX] (relation type not given)
  Melibiose/Raffinose/Isomaltotriose is linked to TBXG_001928 [msmX]/TBXG_002723 [msmX] (relation type not given)
  Mannitol/D-Sorbitol is linked to TBXG_001928 [msmX]/TBXG_002723 [msmX] (relation type not given)
  Sucrose/Maltose/alpha,alpha-Trehalose is linked to TBXG_001928 [msmX]/TBXG_002723 [msmX] (relation type not given)
  Oligopeptide is linked to the complex of TBXG_003674 [oppF] + TBXG_003675 [oppC] + TBXG_003676 [oppB] + TBXG_003677 [oppA] (relation type not given)
  alpha,alpha-Trehalose/Maltose is linked to the complex of TBXG_002724 [thuG] + TBXG_002725 [thuF] + TBXG_002726 [thuE] (relation type not given)
  Glutathione is linked to the complex of TBXG_002680 [gsiA] + TBXG_002679 [gsiD] + TBXG_002678 [gsiC] + TBXG_002681 [gsiB] (relation type not given)
  Cellobiose is linked to TBXG_001928 [msmX]/TBXG_002723 [msmX] (relation type not given)
  alpha-1,5-L-Arabinobiose/alpha-1,5-L-Arabinotriose/alpha-1,5-L-Arabinotetraose is linked to TBXG_001928 [msmX]/TBXG_002723 [msmX] (relation type not given)
  Chitobiose is linked to TBXG_001928 [msmX]/TBXG_002723 [msmX] (relation type not given)
  Phospholipid is linked to the complex of TBXG_000659 [mlaF] + TBXG_000170 [mlaE] group (TBXG_000170 [mlaE], TBXG_000169 [mlaE], TBXG_002009 [mlaE], TBXG_000590 [mlaE], TBXG_000591 [mlaE], TBXG_003516 [mlaE], TBXG_003517 [mlaE]) + TBXG_000172 [mlaD] group (TBXG_000172 [mlaD], TBXG_000175 [mlaD], TBXG_000176 [mlaD], TBXG_000592 [mlaD], TBXG_002007 [mlaD], TBXG_000171 [mlaD], TBXG_000173 [mlaD], TBXG_000595 [mlaD], TBXG_003515 [mlaD], TBXG_003512 [mlaD], TBXG_002002 [mlaD], TBXG_002003 [mlaD], TBXG_002004 [mlaD], TBXG_002005 [mlaD], TBXG_002006 [mlaD], TBXG_000593 [mlaD], TBXG_000594 [mlaD], TBXG_000596 [mlaD], TBXG_003963 [mlaD], TBXG_003510 [mlaD], TBXG_003511 [mlaD], TBXG_003513 [mlaD], TBXG_003514 [mlaD], TBXG_000174 [mlaD]) (relation type not given)
  D-Glucose/D-Mannose is linked to TBXG_001928 [msmX]/TBXG_002723 [msmX] (relation type not given)
  Biotin is linked to TBXG_001639 [ecfT] (relation type not given)
  sn-Glycerol 3-phosphate is linked to the complex of TBXG_001130 [ugpC] + TBXG_001128 [ugpE] + TBXG_001127 [ugpA] + TBXG_001129 [ugpB] (relation type not given)

Genes
  TBXG_001561: sulfate-binding lipoprotein subI [K23163]
  TBXG_001562: sulfate-transport membrane protein ABC transporter cysT [K02046]
  TBXG_001563: sulfate-transport membrane protein ABC transporter cysW [K02047]
  TBXG_001564: sulfate-transport ATP-binding protein ABC transporter cysA1 [K02045; EC 7.3.2.3]
  TBXG_002119: molybdate-binding lipoprotein modA [K02020]
  TBXG_002118: molybdenum-transport membrane protein ABC transporter modB [K02018]
  TBXG_002117: molybdenum-transport ATP-binding protein ABC transporter modC [K02017; EC 7.3.2.5]
  TBXG_003774: osmoprotectant proX [K05845]
  TBXG_003771: osmoprotectant proZ [K05846]
  TBXG_003772: osmoprotectant proW [K05846]
  TBXG_003773: osmoprotectant proV [K05847; EC 7.6.2.9]
  TBXG_001928: sugar-transport ATP-binding protein ABC transporter [K10112; EC 7.5.2.-]
  TBXG_002723: sugar-transport ATP-binding protein ABC transporter sugC [K10112; EC 7.5.2.-]
  TBXG_002726: sugar-binding lipoprotein lpqY [K10236]
  TBXG_002725: sugar-transport membrane protein ABC transporter sugA [K10237]
  TBXG_002724: sugar-transport membrane protein ABC transporter sugB [K10238]
  TBXG_000172: MCE-family protein mce1B [K02067]
  TBXG_000175: MCE-family lipoprotein mce1E [K02067]
  TBXG_000176: MCE-family protein mce1F [K02067]
  TBXG_000592: MCE-family protein mce2A [K02067]
  TBXG_002007: MCE-family protein mce3A [K02067]
  TBXG_000171: MCE-family protein mce1A [K02067]
  TBXG_000173: MCE-family protein mce1C [K02067]
  TBXG_000595: MCE-family protein mce2D [K02067]
  TBXG_003515: MCE-family protein mce4A [K02067]
  TBXG_003512: MCE-family protein mce4D [K02067]
  TBXG_002002: MCE-family protein mce3F [K02067]
  TBXG_002003: MCE-family lipoprotein mce3E [K02067]
  TBXG_002004: MCE-family protein mce3D [K02067]
  TBXG_002005: MCE-family protein mce3C [K02067]
  TBXG_002006: MCE-family protein mce3B [K02067]
  TBXG_000593: MCE-family protein mce2B [K02067]
  TBXG_000594: MCE-family protein mce2C [K02067]
  TBXG_000596: MCE-family lipoprotein mce2E [K02067]
  TBXG_003963: MCE-family protein mce2F [K02067]
  TBXG_003510: MCE-family protein mce4F [K02067]
  TBXG_003511: MCE-family lipoprotein mce4E [K02067]
  TBXG_003513: MCE-family protein mce4C [K02067]
  TBXG_003514: MCE-family protein mce4B [K02067]
  TBXG_000174: MCE-family protein mce1D [K02067]
  TBXG_000170: putative membrane protein yrbE1B [K02066]
  TBXG_000169: putative membrane protein yrbE1A [K02066]
  TBXG_002009: integral membrane protein YrbE3A [K02066]
  TBXG_000590: integral membrane protein YrbE2a [K02066]
  TBXG_000591: putative membrane protein yrbE2B [K02066]
  TBXG_003516: putative membrane protein yrbE4B [K02066]
  TBXG_003517: integral membrane protein YrbE4a [K02066]
  TBXG_000659: ribonucleotide-transport ATP-binding protein ABC transporter mkl [K02065]
  TBXG_001129: sn-glycerol-3-phosphate-binding lipoprotein ugpB [K05813]
  TBXG_001127: sn-glycerol-3-phosphate transport membrane protein ABC transporter ugpA [K05814]
  TBXG_001128: sn-glycerol-3-phosphate transport membrane protein ABC transporter ugpE [K05815]
  TBXG_001130: sn-glycerol-3-phosphate transport ATP-binding protein ABC transporter ugpC [K05816; EC 7.6.2.10]
  TBXG_003035: periplasmic phosphate-binding lipoprotein pstS1 [K02040]
  TBXG_003037: periplasmic phosphate-binding lipoprotein pstS2 [K02040]
  TBXG_003041: periplasmic phosphate-binding lipoprotein pstS3 [K02040]
  TBXG_003034: phosphate-transport membrane ABC transporter pstC1 [K02037]
  TBXG_003040: phosphate-transport membrane ABC transporter pstC2 [K02037]
  TBXG_003033: phosphate-transport membrane ABC transporter pstA2 [K02038]
  TBXG_003039: phosphate-transport membrane ABC transporter pstA1 [K02038]
  TBXG_003036: phosphate-transport ATP-binding protein ABC transporter pstB [K02036; EC 7.3.2.1]
  TBXG_000827: phosphate-transport ATP-binding protein ABC transporter phoT [K02036; EC 7.3.2.1]
  TBXG_003677: periplasmic dipeptide-binding lipoprotein dppA [K15580]
  TBXG_003676: dipeptide-transport membrane protein ABC transporter dppB [K15581]
  TBXG_003675: dipeptide-transport membrane protein ABC transporter dppC [K15582]
  TBXG_003674: dipeptide-transport ATP-binding protein ABC transporter dppD [K10823, K15583]
  TBXG_002681: periplasmic oligopeptide-binding lipoprotein oppA [K13889]
  TBXG_002678: oligopeptide-transport membrane protein ABC transporter oppB [K13890]
  TBXG_002679: oligopeptide-transport membrane protein ABC transporter oppC [K13891]
  TBXG_002680: oligopeptide-transport ATP-binding protein ABC transporter oppD [K13892]
  TBXG_001639: hypothetical protein [K16785]
  TBXG_003800: O-antigen/lipopolysaccharide transport membrane protein ABC transporter rfbD [K09690]
  TBXG_003798: O-antigen/lipopolysaccharide transport ATP-binding protein ABC transporter rfbE [K09691; EC 7.5.2.14]
  TBXG_001278: antibiotic-transport membrane leucine and alanine and valine rich protein ABC transporter [K16905]
  TBXG_001277: antibiotic-transport membrane leucine and valine rich protein ABC transporter [K16906]
  TBXG_001276: antibiotic-transport ATP-binding protein ABC transporter [K16907; EC 7.6.2.-]
  TBXG_000857: cell division protein ftsX [K09811]
  TBXG_000856: cell division ATP-binding protein ftsE [K09812]
  TBXG_002610: drugs-transport transmembrane ATP-binding protein ABC transporter [K14698; EC 7.-.-.-]
  TBXG_002609: drugs-transport transmembrane ATP-binding protein ABC transporter [K14699; EC 7.-.-.-]
  TBXG_000196: drugs-transport transmembrane ATP-binding protein ABC transporter [K18894]
  TBXG_002688: drugs-transport transmembrane ATP-binding protein ABC transporter [K18887]
  TBXG_002356: transmembrane ATP-binding protein ABC transporter cydC [K16012]
  TBXG_002157: drugs-transport transmembrane ATP-binding protein ABC transporter [K02471]
